Pathway: Acarbose and validamycin biosynthesis - Sphingomonas sp. LM7
KEGG pathway splm00525
Organism: Sphingomonas sp. LM7 (Prokaryotes > Bacteria > Alphaproteobacteria > Sphingomonas)
Genes are placed on KEGG's reference pathway by orthology. The organism may not use every step.
Class: Metabolism > Biosynthesis of other secondary metabolites

Reactions
* D-Glucose 1-phosphate => dTDP-glucose. dTTP + D-Glucose 1-phosphate <=> Diphosphate + dTDP-glucose (R02328, EC 2.7.7.24). Catalysed by glucose-1-phosphate thymidylyltransferase: BXU08_19320.
* dTDP-glucose => dTDP-4-oxo-6-deoxy-D-glucose. dTDP-glucose <=> dTDP-4-oxo-6-deoxy-D-glucose + H2O (R06513, EC 4.2.1.46). Catalysed by dTDP-glucose 4,6-dehydratase: BXU08_19325.

Compounds on the reference map, across all species
D-Glucose 1-phosphate; dTDP-glucose; dTDP-4-amino-4,6-dideoxy-D-glucose; Acarbose; dTDP-4-oxo-6-deoxy-D-glucose; Validamycin A; 2-epi-5-epi-Valiolone; 2-epi-5-epi-Valiolone 7-phosphate; 5-epi-Valiolone 7-phosphate; 5-epi-Valiolone; 2-Keto-5-epi-valiolone; Valienone; Valienone 7-phosphate; Salbostatin; Cetoniacytone A; Validoxylamine A; alpha-D-Sedoheptulopyranose 7-phosphate; Acarbose 7IV-phosphate; 5-epi-Valiolol 7-phosphate; 1-epi-Valienol 7-phosphate; 1,7-Diphospho-1-epi-valienol; NDP-1-epi-valienol 7-phosphate; dTDP-acarviose-7-phosphate; 1-epi-Valienol 1-phosphate; NDP-1-epi-valienol; Salbostatin 6'-phosphate; Validamine 7-phosphate; Validone 7-phosphate; Validoxylamine A 7'-phosphate; 2-Amino-5-epi-valiolone; 2-Aminovalienone; Cetoniacytone B; Validamycin B; Valienol 1-phosphate; GDP-valienol; Valienol 7-phosphate

Related pathways
* Pentose phosphate pathway; Amino sugar and nucleotide sugar metabolism
